Glyoxylate Metabolism in an organism or community that the file does not name
Subsystem of SRR9220153.asm1 (Gibbons-Lab/2021_microbiome_course_data), a genome-scale metabolic model of an organism or community that the file does not name. It holds 6 reactions and 12 genes.
The model file names no subsystems; reactions are grouped by the subsystem or pathway that their identifiers have in BiGG, VMH, KEGG or MetaCyc, so a group may be only a fragment of its pathway.

reaction | equation | compartment | EC | gene rule | PMID
4HGLSD | L 4 Hydroxyglutamate semialdehyde + H2O + Nicotinamide adenine dinucleotide ⇌ L erythro 4 Hydroxyglutamate + 2 H+ + Nicotinamide adenine dinucleotide - reduced | cytosol | 1.2.1.88 | k141_231_120 | -
Dehydroglycine Hydratase | Dehydroglycine + H2O + H+ → Glyoxylate + Ammonium | cytosol | - | none (spontaneous) | -
Glyoxalate carboligase | 2 Glyoxylate + H+ → 2-Hydroxy-3-oxopropanoate + CO2 | cytosol | 4.1.1.47 | k141_181_3 or k141_255_7 | -
Glycolate dehydrogenase (NAD) | Glyoxylate + H+ + Nicotinamide adenine dinucleotide - reduced → Glycolate + Nicotinamide adenine dinucleotide | cytosol | 1.1.1.26, 1.1.1.29, 1.1.1.79 | k141_107_27 or k141_113_17 or k141_231_111 or k141_292_62 or (k141_44_44 and k141_44_45) or (k141_44_44 and k141_44_45 and k141_44_46) | -
Glycolate dehydrogenase (NADP) | Glyoxylate + H+ + Nicotinamide adenine dinucleotide phosphate - reduced → Glycolate + Nicotinamide adenine dinucleotide phosphate | cytosol | 1.1.1.79 | k141_113_17 or k141_231_111 | -
Glycerate kinase | ATP + (R)-Glycerate → 3-Phospho-D-glycerate + ADP + H+ | cytosol | 2.7.1.31 | k141_107_26 or k141_255_1 | -

Genes: k141_231_120, k141_181_3, k141_255_7, k141_107_26, k141_255_1, k141_107_27, k141_113_17, k141_231_111, k141_292_62, k141_44_44, k141_44_45, k141_44_46